One subsystem of S1SBMLmodel (MolecularBioinformatics/NAD-GSMM), a genome-scale metabolic model of Homo sapiens: 5 reactions and 5 genes.

1. SPODMm 2 O2.- + 2 H+ --> H2O2 + Oxygen, EC 1.15.1.1
   2 H + 2 O2.- → Hydrogen peroxide + Oxygen  (unknownCompartment2)
   Genes: SOD1 or SOD2

2. GTHP H2O2 + 2 Glutathione --> Glutathione disulfide + 2 H2O, EC 1.11.1.9
   2 Glutathione + Hydrogen peroxide → Glutathione disulfide + 2 H2O  (unknownCompartment1)
   Genes: GPX2

3. GTHO Glutathione disulfide + NADPH + H+ --> 2 Glutathione + NADP+, EC 1.8.1.7
   Glutathione disulfide + H + NADPH → 2 Glutathione + NADP  (unknownCompartment1)
   Genes: GSR

4. GTHPm H2O2 + 2 Glutathione --> Glutathione disulfide + 2 H2O, EC 1.11.1.9
   2 Glutathione + Hydrogen peroxide → Glutathione disulfide + 2 H2O  (unknownCompartment2)
   Genes: GPX1

5. GTHOm Glutathione disulfide + NADPH + H+ --> 2 Glutathione + NADP+, EC 1.8.1.7
   Glutathione disulfide + H + NADPH → 2 Glutathione + NADP  (unknownCompartment2)
   Genes: GSR

Genes: SOD1, SOD2, GPX2, GPX1, GSR

Subsystem: ROS defense